W293_S158.asm1 (Gibbons-Lab/2023_cdiff_venturelli): Nucleotide Salvage Pathway
Organism: an organism or community that the file does not name
69 reactions and 60 genes.
The model file names no subsystems; reactions are grouped by the subsystem or pathway that their identifiers have in BiGG, VMH, KEGG or MetaCyc, so a group may be only a fragment of its pathway.

- AMP + ATP ⇌ 2 ADP in the cytosol. Adenylate kinase (EC 2.7.4.3), encoded by W293_S158_k141_49_24.
- ATP → CAMP + Diphosphate in the cytosol. Adenylate cyclase (EC 4.6.1.1), no gene assigned.
- CAMP + H2O → AMP + H+ in the cytosol. 3',5'-cyclic-nucleotide phosphodiesterase (EC 3.1.4.17, 3.1.4.53), encoded by W293_S158_k141_55_369.
- ADPribose + H2O → AMP + 2 H+ + Alpha-D-Ribose 5-phosphate in the cytosol. ADPribose diphosphatase (EC 3.6.1.13), encoded by W293_S158_k141_81_266.
- Cytosine + H2O + H+ → Ammonium + Uracil in the cytosol. Cytosine deaminase (EC 3.5.4.1), encoded by W293_S158_k141_11_4.
- 5,6-dihydrouracil + NAD+ ⇌ H+ + NADH + Uracil in the cytosol. Dihydrouracil dehydrogenase (NAD) (EC 1.3.1.1), no gene assigned.
- Deoxyuridine + Phosphate ⇌ 2-Deoxy-D-ribose 1-phosphate + Uracil in the cytosol. Deoxyuridine phosphorylase (EC 2.4.2.1, 2.4.2.2, 2.4.2.3, 2.4.2.4), encoded by W293_S158_k141_81_261.
- Deoxyadenosine + Phosphate ⇌ 2-Deoxy-D-ribose 1-phosphate + Adenine in the cytosol. Purine-nucleoside phosphorylase (Deoxyadenosine) (EC 2.4.2.1), encoded by W293_S158_k141_81_262.
- Deoxyguanosine + Phosphate ⇌ 2-Deoxy-D-ribose 1-phosphate + Guanine in the cytosol. Purine-nucleoside phosphorylase (Deoxyguanosine) (EC 2.4.2.1, 2.4.2.4), encoded by W293_S158_k141_81_262.
- Deoxyinosine + Phosphate ⇌ 2-Deoxy-D-ribose 1-phosphate + Hypoxanthine in the cytosol. Purine-nucleoside phosphorylase (Deoxyinosine) (EC 2.4.2.1, 2.4.2.4), encoded by W293_S158_k141_81_262.
- Phosphate + Thymidine ⇌ 2-Deoxy-D-ribose 1-phosphate + Thymine in the cytosol. Thymidine phosphorylase (EC 2.4.2.2, 2.4.2.4), encoded by W293_S158_k141_81_261.
- H2O + Hypoxanthine + NAD+ → H+ + NADH + Xanthine in the cytosol. Hypoxanthine dehydrogenase (EC 1.17.1.4), encoded by W293_S158_k141_74_4 or W293_S158_k141_74_5 or W293_S158_k141_80_11 or W293_S158_k141_80_12 or W293_S158_k141_82_298 or (W293_S158_k141_74_16 and W293_S158_k141_74_17 and W293_S158_k141_74_18) or (W293_S158_k141_80_4 and W293_S158_k141_80_5 and W293_S158_k141_80_6).
- Phosphate + Xanthosine ⇌ Alpha-D-Ribose 1-phosphate + Xanthine in the cytosol. Purine-nucleoside phosphorylase (Xanthosine) (EC 2.4.2.-, 2.4.2.1), encoded by W293_S158_k141_81_262.
- Adenosine + Phosphate ⇌ Adenine + Alpha-D-Ribose 1-phosphate in the cytosol. Purine-nucleoside phosphorylase (Adenosine) (EC 2.4.2.1), encoded by W293_S158_k141_73_112 or W293_S158_k141_81_262.
- Adenine + H2O + H+ → Hypoxanthine + Ammonium in the cytosol. Adenine deaminase (EC 3.5.4.2), encoded by W293_S158_k141_80_229.
- Hypoxanthine + 5-Phospho-alpha-D-ribose 1-diphosphate → IMP + Diphosphate in the cytosol. Hypoxanthine phosphoribosyltransferase (Hypoxanthine) (EC 2.4.2.8), encoded by W293_S158_k141_51_52 or W293_S158_k141_55_397.
- Inosine + Phosphate ⇌ Hypoxanthine + Alpha-D-Ribose 1-phosphate in the cytosol. Purine-nucleoside phosphorylase (Inosine) (EC 2.4.2.1, 2.4.2.15), encoded by W293_S158_k141_81_262.
- Guanosine + Phosphate ⇌ Guanine + Alpha-D-Ribose 1-phosphate in the cytosol. Purine-nucleoside phosphorylase (Guanosine) (EC 2.4.2.1, 2.4.2.15), encoded by W293_S158_k141_81_262.
- Guanine + H2O + H+ → Ammonium + Xanthine in the cytosol. Guanine deaminase (EC 3.5.4.3), encoded by W293_S158_k141_80_395.
- 5-Phospho-alpha-D-ribose 1-diphosphate + Xanthine → Diphosphate + Xanthosine 5'-phosphate in the cytosol. Xanthine phosphoribosyltransferase (EC 2.4.2.22, 2.4.2.8), encoded by W293_S158_k141_55_28.
- H2O + Xanthosine 5'-phosphate → Phosphate + Xanthosine in the cytosol. 5'-nucleotidase (XMP) (EC 3.1.3.5), encoded by W293_S158_k141_55_239.
- H2O + Xanthosine → D-Ribose + Xanthine in the cytosol. Xanthosine hydrolase (EC 3.2.2.1), encoded by W293_S158_k141_80_373.
- Guanine + 5-Phospho-alpha-D-ribose 1-diphosphate → GMP + Diphosphate in the cytosol. Guanine phosphoribosyltransferase (EC 2.4.2.22, 2.4.2.7, 2.4.2.8), encoded by W293_S158_k141_51_52 or W293_S158_k141_55_397.
- ATP + GMP ⇌ ADP + GDP in the cytosol. Guanylate kinase (GMP:ATP) (EC 2.7.4.8), encoded by W293_S158_k141_55_291.
- GMP + H2O → Guanosine + Phosphate in the cytosol. 5'-nucleotidase (GMP) (EC 3.1.3.5), encoded by W293_S158_k141_26_15 or W293_S158_k141_55_239.
- Phosphate + Uridine ⇌ Alpha-D-Ribose 1-phosphate + Uracil in the cytosol. Pyrimidine-nucleoside phosphorylase (uracil) (EC 2.4.2.2, 2.4.2.3), encoded by W293_S158_k141_81_261.
- 5-Phospho-alpha-D-ribose 1-diphosphate + Uracil → Diphosphate + UMP in the cytosol. Uracil phosphoribosyltransferase (EC 2.4.2.9), encoded by W293_S158_k141_17_63 or W293_S158_k141_55_298.
- H2O + UMP → Phosphate + Uridine in the cytosol. 5'-nucleotidase (UMP) (EC 3.1.3.5), encoded by W293_S158_k141_80_319.
- ATP + Uridine → ADP + H+ + UMP in the cytosol. Uridine kinase  ATPUridine (EC 2.7.1.213, 2.7.1.48), encoded by W293_S158_k141_76_49.
- ATP + UMP ⇌ ADP + UDP in the cytosol. UMP kinase (EC 2.7.4.14, 2.7.4.22, 2.7.4.4), encoded by W293_S158_k141_74_61.
- GTP + Uridine → GDP + H+ + UMP in the cytosol. Uridine kinase (GTP:Uridine) (EC 2.7.1.48), encoded by W293_S158_k141_76_49.
- Adenine + 5-Phospho-alpha-D-ribose 1-diphosphate → AMP + Diphosphate in the cytosol. Adenine phosphoribosyltransferase (EC 2.4.2.7, 2.4.2.8), encoded by W293_S158_k141_17_103 or W293_S158_k141_69_42.
- Cytidine + H2O + H+ → Ammonium + Uridine in the cytosol. Cytidine deaminase (EC 3.5.4.5), encoded by W293_S158_k141_55_139.
- ATP + Cytidine → ADP + CMP + H+ in the cytosol. ATP:cytidine 5'-phosphotransferase (EC 2.7.1.213, 2.7.1.48), encoded by W293_S158_k141_76_49.
- Cytidine + GTP → CMP + GDP + H+ in the cytosol. Cytidine kinase (GTP) (EC 2.7.1.213, 2.7.1.48), encoded by W293_S158_k141_76_49.
- ATP + CMP ⇌ ADP + CDP in the cytosol. Cytidylate kinase (CMP) (EC 2.7.4.14, 2.7.4.25), encoded by W293_S158_k141_80_233.
- CDP + H+ + Phosphoenolpyruvate → CTP + Pyruvate in the cytosol. Pyruvate kinase(4) (EC 2.7.1.40), encoded by W293_S158_k141_51_181.
- CTP + H2O → CDP + H+ + Phosphate in the cytosol. Nucleoside-triphosphatase (CTP) (EC 3.6.1.15, 3.6.1.5), encoded by W293_S158_k141_51_130 or W293_S158_k141_51_176.
- CDP + Reduced thioredoxin → DCDP + H2O + Oxidized thioredoxin in the cytosol. Ribonucleoside-diphosphate reductase (CDP) (EC 1.17.4.1), encoded by W293_S158_k141_81_219 or (W293_S158_k141_82_87 and W293_S158_k141_82_88).
- ATP + DCMP ⇌ ADP + DCDP in the cytosol. Cytidylate kinase (dCMP) (EC 2.7.4.13, 2.7.4.14, 2.7.4.25), encoded by W293_S158_k141_80_233.
- ATP + DAMP ⇌ ADP + DADP in the cytosol. Deoxyadenylate kinase (EC 2.7.4.11, 2.7.4.13, 2.7.4.3), encoded by W293_S158_k141_49_24.
- DCTP + H2O + H+ → DUTP + Ammonium in the cytosol. DCTP deaminase (EC 3.5.4.13), encoded by W293_S158_k141_17_61.
- DUTP + H2O → DUMP + H+ + Diphosphate in the cytosol. DUTP diphosphatase (EC 3.6.1.-, 3.6.1.23, 3.6.1.9), encoded by W293_S158_k141_55_102.
- DUMP + H2O → Deoxyuridine + Phosphate in the cytosol. 5'-nucleotidase (dUMP) (EC 3.1.3.5, 3.1.3.89), encoded by W293_S158_k141_80_319.
- ATP + DUMP ⇌ ADP + DUDP in the cytosol. Uridylate kinase (dUMP) (EC 2.7.4.13, 2.7.4.4, 2.7.4.9), encoded by W293_S158_k141_51_158.
- Deoxycytidine + H2O + H+ → Deoxyuridine + Ammonium in the cytosol. Deoxycytidine deaminase (EC 3.5.4.5), encoded by W293_S158_k141_17_61.
- ATP + DGMP ⇌ ADP + DGDP in the cytosol. Deoxyguanylate kinase (dGMP:ATP) (EC 2.7.4.12, 2.7.4.13, 2.7.4.8), encoded by W293_S158_k141_55_291.
- 2 GTP → Cyclic diguanosine monophosphate + 2 Diphosphate in the cytosol. Diguanylate cyclase, encoded by W293_S158_k141_14_19 or W293_S158_k141_55_369 or W293_S158_k141_73_115 or W293_S158_k141_73_62 or W293_S158_k141_76_69 or W293_S158_k141_83_24.
- GTP → 3',5'-Cyclic GMP + Diphosphate in the cytosol. Guanylate cyclase (EC 4.6.1.1, 4.6.1.2), encoded by W293_S158_k141_83_24.
- 3',5'-Cyclic GMP + H2O → GMP + H+ in the cytosol. 3',5'-cyclic-nucleotide phosphodiesterase (EC 3.1.4.17, 3.1.4.35), encoded by W293_S158_k141_14_19 or W293_S158_k141_55_369.
- 5-Phosphoguanylyl(3->5)guanosine + H2O → 2 GMP + H+ in the cytosol. Linear diguanylate phosphodiesterase, encoded by W293_S158_k141_26_10.
- ATP + H+ + Nicotinate D-ribonucleotide ⇌ Deamino-NAD+ + Diphosphate in the cytosol. Nicotinate-nucleotide adenylyltransferase (EC 2.7.7.1, 2.7.7.18), encoded by W293_S158_k141_55_226.
- DAMP + H2O → Deoxyadenosine + Phosphate in the cytosol. 5'-nucleotidase (dAMP) (EC 3.1.3.5, 3.1.3.89), encoded by W293_S158_k141_26_15 or W293_S158_k141_55_239.
- Deoxyadenosine + H2O + H+ → Deoxyinosine + Ammonium in the cytosol. Deoxyadenosine deaminase (EC 3.5.4.4), encoded by W293_S158_k141_11_4 or W293_S158_k141_80_305.
- AMP + H2O → Adenosine + Phosphate in the cytosol. 5'-nucleotidase (AMP) (EC 3.1.3.5), encoded by W293_S158_k141_26_15 or W293_S158_k141_55_239.
- Adenosine + H2O + H+ → Inosine + Ammonium in the cytosol. Adenosine deaminase (EC 3.5.4.4), encoded by W293_S158_k141_11_4 or W293_S158_k141_80_305.
- H2O + Inosine → Hypoxanthine + D-Ribose in the cytosol. Inosine hydrolase (EC 3.2.2.1, 3.2.2.2, 3.2.2.8), encoded by W293_S158_k141_80_373.
- DGMP + H2O → Deoxyguanosine + Phosphate in the cytosol. 5'-nucleotidase (dGMP) (EC 3.1.3.5, 3.1.3.89), encoded by W293_S158_k141_26_15 or W293_S158_k141_55_239.
- H2O + ITP → H+ + IDP + Phosphate in the cytosol. Nucleoside-triphosphatase (ITP) (EC 3.6.1.5), encoded by W293_S158_k141_51_176.
- GTP + H2O → GDP + H+ + Phosphate in the cytosol. Nucleoside-triphosphatase (GTP) (EC 3.6.1.15, 3.6.1.5, 3.6.5.1, 3.6.5.2, 3.6.5.3, 3.6.5.4, 3.6.5.5, 3.6.5.6), encoded by W293_S158_k141_39_14 or W293_S158_k141_51_176 or W293_S158_k141_73_28 or W293_S158_k141_74_135 or (W293_S158_k141_10_1 and W293_S158_k141_39_14 and W293_S158_k141_55_169).
- DTTP + H2O → DTMP + H+ + Diphosphate in the cytosol. Nucleoside triphosphate pyrophosphorylase (dttp) (EC 3.6.1.19, 3.6.1.9), encoded by W293_S158_k141_81_344.
- ATP + DTMP ⇌ ADP + DTDP in the cytosol. DTMP kinase (EC 2.7.4.12, 2.7.4.13, 2.7.4.9), encoded by W293_S158_k141_17_135.
- DTMP + H2O → Phosphate + Thymidine in the cytosol. 5'-nucleotidase (dTMP) (EC 3.1.3.35, 3.1.3.5, 3.1.3.89), encoded by W293_S158_k141_80_319.
- H+ + Phosphoenolpyruvate + UDP → Pyruvate + UTP in the cytosol. Pyruvate kinase(2) (EC 2.7.1.40), encoded by W293_S158_k141_51_181.
- H2O + UTP → H+ + Diphosphate + UMP in the cytosol. Nucleoside triphosphate pyrophosphorylase (utp) (EC 3.6.1.8, 3.6.1.9), encoded by W293_S158_k141_81_344.
- GDP + H+ + Phosphoenolpyruvate → GTP + Pyruvate in the cytosol. Pyruvate kinase(3) (EC 2.7.1.40), encoded by W293_S158_k141_51_181.
- ADP + Reduced thioredoxin → DADP + H2O + Oxidized thioredoxin in the cytosol. Ribonucleoside-diphosphate reductase (ADP) (EC 1.17.4.1), encoded by W293_S158_k141_81_219 or (W293_S158_k141_82_87 and W293_S158_k141_82_88).
- GDP + Reduced thioredoxin → DGDP + H2O + Oxidized thioredoxin in the cytosol. Ribonucleoside-diphosphate reductase (GDP) (EC 1.17.4.1), encoded by W293_S158_k141_81_219 or (W293_S158_k141_82_87 and W293_S158_k141_82_88).
- Reduced thioredoxin + UDP → DUDP + H2O + Oxidized thioredoxin in the cytosol. Ribonucleoside-diphosphate reductase (UDP) (EC 1.17.4.1), encoded by W293_S158_k141_81_219 or (W293_S158_k141_82_87 and W293_S158_k141_82_88).